GCA_002222615.2 (dienerlab/2026_strain_course): thiazole component of thiamine diphosphate biosynthesis I
Organism: an organism or community that the file does not name
6 reactions and 6 genes.

reaction | equation | compartment | EC | gene rule | PMID
rxn03909_c0: 1-Deoxy-D-xylulose-5-phosphate pyruvate-lyase (carboxylating) | Pyruvate + H+ + Glyceraldehyde3-phosphate → CO2 + 1-deoxy-D-xylulose5-phosphate | cytosol | 2.2.1.7 | CP022412_2_1372 or CP022412_2_3008 | -
rxn27289_c0: thiazole synthase | 1-deoxy-D-xylulose5-phosphate + C-terminal Gly-NH-CH(2)-C(O)SH residue + Iminoglycine → 2 H2O + C-terminal Gly-Gly residue + (2R,5Z)-4-methyl-5-[2-(phosphonatooxy)ethylidene]-2,5-dihydro-1,3-thiazole-2-carboxylate | cytosol | 2.8.1.10 | CP022412_2_2421 | -
rxn25839_c0: ATP:[ThiS] adenylyltransferase | ATP + C-terminal Gly-Gly residue → PPi + Adenylated-ThiS-Proteins | cytosol | 2.7.7.73 | CP022412_2_2418 | -
rxn25838_c0: RXN-9788 | 2 Reducedferredoxin + a ThiI persulfide + Adenylated-ThiS-Proteins → AMP + 2 Oxidizedferredoxin + a [ThiI sulfur-carrier protein]-L-cysteine + C-terminal Gly-NH-CH(2)-C(O)SH residue | cytosol | 2.8.1.7 | CP022412_2_911 | -
rxn25837_c0: RXN-9787 | L-Cysteine + a [ThiI sulfur-carrier protein]-L-cysteine → L-Alanine + a ThiI persulfide | cytosol | 2.8.1.7 | CP022412_2_911 | -
rxn90017_c0: 2-iminoacetate synthase | NADPH + S-Adenosyl-L-methionine + L-Tyrosine → H+ + NADP + L-Methionine + 5'-Deoxyadenosine + Iminoglycine + p-Cresol | cytosol | 4.1.99.19 | CP022412_2_2419 | -

Genes: CP022412_2_1372, CP022412_2_3008, CP022412_2_911, CP022412_2_2418, CP022412_2_2421, CP022412_2_2419